One subsystem of bin_006 (David-Lee86/min-com-choc), a genome-scale metabolic model of an organism or community that the file does not name: 3 reactions and 3 genes.

reaction | equation | compartment | EC | gene rule | PMID
molybdate transport via ABC system | ATP [cytosol] + molybdate [extracellular] + H2O [cytosol] => ADP [cytosol] + phosphate [cytosol] + molybdate [cytosol] + H+ [cytosol] | several | - | - | -
Cnx1 (ambiguous) | molybdopterin adenine dinucleotide + molybdate + H+ => MoO2-molybdopterin cofactor + AMP + H2O | cytosol | - | bin_006_contig33_270414_271253_- | -
molybdopterin adenylyltransferase | H+ + molybdopterin + ATP => molybdopterin adenine dinucleotide + diphosphate | cytosol | - | (bin_006_contig64_260865_261452_+) or (bin_006_contig33_239375_239890_+) or (bin_006_contig33_270414_271253_-) | -

Genes: bin_006_contig64_260865_261452_+, bin_006_contig33_239375_239890_+, bin_006_contig33_270414_271253_-

Subsystem: molybdenum cofactor biosynthesis